One carbon pool by folate in Ligilactobacillus salivarius
Subsystem of Lactobacillus salivarius strain KLA005 (Tjmoutinho/Lactobacillus), a genome-scale metabolic model of Ligilactobacillus salivarius. It holds 10 reactions and 6 genes.
The model file names no subsystems; reactions are grouped by the subsystem or pathway that their identifiers have in BiGG, VMH, KEGG or MetaCyc, so a group may be only a fragment of its pathway.

1. 5,10-methylenetetrahydrofolate:NADP+ oxidoreductase (rxn00907_c), EC 1.5.1.5
   NADP + 5-10-Methylenetetrahydrofolate <-> NADPH + 5-10-Methenyltetrahydrofolate  (cytosol)
   Genes: 1624__SBML_DOTeSBML_DOT__peg_._1240 and 1624__SBML_DOTeSBML_DOT__peg_._1240

2. 5,10-Methenyltetrahydrofolate 5-hydrolase(decyclizing) (rxn01211_c), EC 3.5.4.9
   H2O + 5-10-Methenyltetrahydrofolate <-> H+ + 10-Formyltetrahydrofolate  (cytosol)
   Genes: 1624__SBML_DOTeSBML_DOT__peg_._211 or (1624__SBML_DOTeSBML_DOT__peg_._1240 and 1624__SBML_DOTeSBML_DOT__peg_._1240)

3. Formate:tetrahydrofolate ligase (ADP-forming) (rxn00690_c), EC 6.3.4.3
   ATP + Formate + Tetrahydrofolate <-> ADP + Phosphate + 10-Formyltetrahydrofolate  (cytosol)
   Genes: 1624__SBML_DOTeSBML_DOT__peg_._211

4. rxn03005 (rxn03005_c), EC 2.1.2.2
   2 H+ + Tetrahydrofolate + N-Formyl-GAR <-> H2O + 5-10-Methenyltetrahydrofolate + GAR  (cytosol)
   Genes: 1624__SBML_DOTeSBML_DOT__peg_._1951

5. S-Aminomethyldihydrolipoylprotein:(6S)-tetrahydrofolate aminomethyltransferase (ammonia-forming) (rxn01652_c), EC 2.1.2.10
   H2O + 5-10-Methenyltetrahydrofolate <-> H+ + 5-Formyltetrahydrofolate  (cytosol)
   Genes: 1624__SBML_DOTeSBML_DOT__peg_._1951

6. 5-Formyltetrahydrofolate:L-glutamate N-formiminotransferase (rxn02283_c), EC 2.1.2.5
   L-Glutamate + 5-Formyltetrahydrofolate <-> H+ + Tetrahydrofolate + N-Formyl-L-glutamate  (cytosol)
   Genes: 1624__SBML_DOTeSBML_DOT__peg_._2007

7. 5,6,7,8-Tetrahydrofolate:NADP+ oxidoreductase (rxn00686_c), EC 1.5.1.3
   NADP + Tetrahydrofolate <-> NADPH + H+ + Dihydrofolate  (cytosol)
   Genes: 1624__SBML_DOTeSBML_DOT__peg_._483

8. Dihydrofolate:NADP+ oxidoreductase (rxn01602_c), EC 1.5.1.3
   NADP + Dihydrofolate <-> NADPH + H+ + Folate  (cytosol)
   Genes: 1624__SBML_DOTeSBML_DOT__peg_._483

9. 5-Formyltetrahydrofolate cyclo-ligase (ADP-forming) (rxn01653_c), EC 6.3.3.2
   ATP + 5-Formyltetrahydrofolate -> ADP + Phosphate + 5-10-Methenyltetrahydrofolate  (cytosol)
   Genes: 1624__SBML_DOTeSBML_DOT__peg_._1225

10. 5-methyltetrahydrofolate:NADP+ oxidoreductase (rxn00910_c), EC 1.5.1.20
   NADPH + H+ + 5-10-Methylenetetrahydrofolate -> NADP + 5-Methyltetrahydrofolate  (cytosol)